One subsystem of Generated by homology with MetaCyc database (JunGeng/Microbiota-D3), a genome-scale metabolic model of Blautia hansenii DSM 20583: 3 reactions and 5 genes.

reaction | equation | compartment | EC | gene rule | PMID
guanine deaminase | guanine + H+ + H2O => ammonium + xanthine | system | 3.5.4.3 | CGC63_RS08595 [WP_003021103.1] | -
acetate kinase | acetate + ATP <=> acetyl phosphate + ADP | system | 2.7.2.1 | CGC63_RS08320 [WP_003021213.1] | -
methenyl tetrahydrofolate cyclohydrolase;methenyltetrahydrofolate cyclohydrolase;5,10-methenyltetrahydrofolate 5-hydrolase (decyclizing);5,10-methenyl-tetrahydropteroyl-[gamma-Glu] 5-hydrolase (decyclizing) | 5-10-METHENYL-THF-GLU-N + H2O <=> FORMYL-THF-GLU-N + H+ | system | 3.5.4.9 | CGC63_RS11290 [WP_003019608.1] or CGC63_RS07950 [WP_003021438.1] or CGC63_RS07945 [WP_003021444.1] | -

Genes: CGC63_RS08595, CGC63_RS08320, CGC63_RS11290, CGC63_RS07950, CGC63_RS07945

Subsystem: purine nucleobases degradation I (anaerobic)